# Cobalamin transport and metabolism - Burkholderia gladioli BSR3
KEGG pathway bgd04980
Organism: Burkholderia gladioli BSR3 (Prokaryotes > Bacteria > Betaproteobacteria > Burkholderia)
The steps and any description are KEGG's general ones. This genome's genes are matched to them by orthology.
Only part of this genome's gene assignments is listed here.
Class: Organismal Systems > Digestive system

[Genes]
- bgla_1g36080: Methionine synthase I, methyltransferase domain protein [K00548; EC 2.1.1.13]
- bgla_1g36090: Methionine synthase [K00548; EC 2.1.1.13]
- bgla_2g01550: homocysteine S-methyltransferase [K00548; EC 2.1.1.13]
